One subsystem of iTO977 (Fxe/biomodels), a genome-scale metabolic model of Saccharomyces cerevisiae S288C: 17 reactions and 16 genes.

1. Hypothetical enzyme
   (S)-1-pyrroline-5-carboxylate_C5H7NO2 + NAD(+)_C21H27N7O14P2 → glutamate_C5H9NO4 + NADH_C21H29N7O14P2  (mitochondrion)

2. UDP-N-acetylglucosamine pyrophosphorylase, EC 2.7.7.23
   UTP_C9H15N2O15P3 + N-acetyl-D-glucosamine 1-phosphate_C8H16NO9P ⇌ diphosphate_H4O7P2 + UDP-N-acetyl-D-galactosamine_C17H27N3O17P2  (cytoplasm)
   Genes: QRI1 [YDL103C]

3. Chitin synthase 1, EC 2.4.1.16
   UDP-N-acetyl-D-galactosamine_C17H27N3O17P2 → chitin + UDP_C9H14N2O12P2  (cytoplasm)
   Genes: (CHS3 [YBR023C] or CHS2 [YBR038W]) or CHS1 [YNL192W]

4. Delta-1-pyrroline-5-carboxylate dehydrogenase, mitochondrial, EC 1.5.1.12
   L-glutamate 5-semialdehyde_C5H9NO3 + NADP(+)_C21H28N7O17P3 → NADPH_C21H30N7O17P3 + glutamate_C5H9NO4  (mitochondrion)
   Genes: PUT2 [YHR037W]

5. Phosphoacetylglucosamine mutase, EC 5.4.2.3
   N-acetyl-D-glucosamine 1-phosphate_C8H16NO9P ⇌ N-acetyl-D-glucosamine 6-phosphate_C8H16NO9P  (cytoplasm)
   Genes: PCM1 [YEL058W]

6. Glucosamine 6-phosphate N-acetyltransferase, EC 2.3.1.4
   D-glucosamine 6-phosphate_C6H14NO8P + acetyl-CoA_C23H38N7O17P3S ⇌ N-acetyl-D-glucosamine 6-phosphate_C8H16NO9P + coenzyme A_C21H36N7O16P3S  (cytoplasm)
   Genes: GNA1 [YFL017C]

7. NADP-specific glutamate dehydrogenase 1, EC 1.4.1.4
   2-oxoglutarate_C5H6O5 + NH3_H3N + NADPH_C21H30N7O17P3 → NADP(+)_C21H28N7O17P3 + L-glutamate_C5H9NO4  (cytoplasm)
   Genes: GDH3 [YAL062W] or GDH1 [YOR375C]

8. NAD-specific glutamate dehydrogenase, EC 1.4.1.2
   NAD(+)_C21H27N7O14P2 + L-glutamate_C5H9NO4 → 2-oxoglutarate_C5H6O5 + NADH_C21H29N7O14P2 + NH3_H3N  (cytoplasm)
   Genes: GDH2 [YDL215C]

9. Glutamate synthase [NADH], EC 1.4.1.14
   L-glutamine_C5H10N2O3 + 2-oxoglutarate_C5H6O5 + NADH_C21H29N7O14P2 → NAD(+)_C21H27N7O14P2 + 2 L-glutamate_C5H9NO4  (cytoplasm)
   Genes: GLT1 [YDL171C]

10. Glutamate decarboxylase, EC 4.1.1.15
   L-glutamate_C5H9NO4 → CO2_CO2 + gamma-aminobutyrate_C4H9NO2  (cytoplasm)
   Genes: GAD1 [YMR250W]

11. 4-aminobutyrate aminotransferase, EC 2.6.1.19
   2-oxoglutarate_C5H6O5 + gamma-aminobutyrate_C4H9NO2 → L-glutamate_C5H9NO4 + succinate semialdehyde_C4H6O3  (cytoplasm)
   Genes: UGA1 [YGR019W]

12. Glutamine synthetase, EC 6.3.1.2
   L-glutamate_C5H9NO4 + ATP_C10H16N5O13P3 + NH3_H3N → L-glutamine_C5H10N2O3 + phosphate_H3O4P + ADP_C10H15N5O10P2  (cytoplasm)
   Genes: GLN1 [YPR035W]

13. Glutaminase A, EC 3.5.1.2
   L-glutamine_C5H10N2O3 → L-glutamate_C5H9NO4 + NH3_H3N  (cytoplasm)

14. Glucosamine--fructose-6-phosphate aminotransferase [isomerizing], EC 2.6.1.16
   L-glutamine_C5H10N2O3 + beta-D-fructofuranose 6-phosphate_C6H13O9P → D-glucosamine 6-phosphate_C6H14NO8P + L-glutamate_C5H9NO4  (cytoplasm)
   Genes: GFA1 [YKL104C]

15. Glucosamine-6-phosphate deaminase, EC 5.3.1.10
   D-glucosamine 6-phosphate_C6H14NO8P → NH3_H3N + beta-D-fructofuranose 6-phosphate_C6H13O9P  (cytoplasm)

16. Phosphoacetylglucosamine mutase, EC 5.4.2.3
   D-glucosamine 6-phosphate_C6H14NO8P ⇌ D-glucosamine 1-phosphate_C6H14NO8P  (cytoplasm)
   Genes: PCM1 [YEL058W]

17. Succinate-semialdehyde dehydrogenase [NADP+], EC 1.2.1.16
   NADP(+)_C21H28N7O17P3 + succinate semialdehyde_C4H6O3 → succinate_C4H6O4 + NADPH_C21H30N7O17P3  (cytoplasm)
   Genes: UGA2 [YBR006W]

Subsystem: Glutamate metabolism (aminosugars metabolism)